A KEGG organism pathway
Organism: Pieris napi (green-veined white) (Eukaryotes > Animals > Insects > Lepidoptera)
Derived from the reference map by orthology, which does not show that the pathway is active here.

Reaction sequence 1:
1) beta-D-Glucose 6-phosphate <=> D-Glucono-1,5-lactone 6-phosphate. beta-D-Glucose 6-phosphate + NADP+ <=> D-Glucono-1,5-lactone 6-phosphate + NADPH + H+ (R02736, EC 1.1.1.363, 1.1.1.49). Catalysed by glucose-6-phosphate 1-dehydrogenase: Zw (125053025). Alternatively: beta-D-Glucose 6-phosphate + NAD+ <=> D-Glucono-1,5-lactone 6-phosphate + NADH + H+ (R10907, EC 1.1.1.363). Catalysed by glucose-6-phosphate 1-dehydrogenase: Zw.
2) D-Glucono-1,5-lactone 6-phosphate <=> 6-Phospho-D-gluconate. D-Glucono-1,5-lactone 6-phosphate + H2O <=> 6-Phospho-D-gluconate (R02035, EC 3.1.1.31). Catalysed by 6-phosphogluconolactonase: 6pgl (125052891).
3) 6-Phospho-D-gluconate <=> D-Ribulose 5-phosphate. 6-Phospho-D-gluconate + NADP+ <=> D-Ribulose 5-phosphate + CO2 + NADPH + H+ (R01528, EC 1.1.1.44). Catalysed by 6-phosphogluconate dehydrogenase: Pgd (125062244). Alternatively: 6-Phospho-D-gluconate + NAD+ <=> D-Ribulose 5-phosphate + CO2 + NADH + H+ (R10221, EC 1.1.1.343). Catalysed by 6-phosphogluconate dehydrogenase: Pgd.
4) D-Ribulose 5-phosphate <=> D-Xylulose 5-phosphate (R01529, EC 5.1.3.1). Catalysed by ribulose-phosphate 3-epimerase: Rpe (125063362).
5) From the product of step 3: D-Ribulose 5-phosphate <=> D-Ribose 5-phosphate. D-Ribose 5-phosphate <=> D-Ribulose 5-phosphate (R01056, EC 5.3.1.6). Catalysed by ribose 5-phosphate isomerase A: Rpi (125061163).
6) D-Ribose 5-phosphate + D-Xylulose 5-phosphate <=> Sedoheptulose 7-phosphate + D-Glyceraldehyde 3-phosphate. Sedoheptulose 7-phosphate + D-Glyceraldehyde 3-phosphate <=> D-Ribose 5-phosphate + D-Xylulose 5-phosphate (R01641, EC 2.2.1.1). Catalysed by transketolase: 125051480.
7) Sedoheptulose 7-phosphate + D-Glyceraldehyde 3-phosphate <=> D-Erythrose 4-phosphate + D-Fructose 6-phosphate (R08575, EC 2.2.1.2). Catalysed by transaldolase: Taldo (125061262).
8) D-Erythrose 4-phosphate + D-Xylulose 5-phosphate <=> D-Fructose 6-phosphate + D-Glyceraldehyde 3-phosphate. D-Fructose 6-phosphate + D-Glyceraldehyde 3-phosphate <=> D-Erythrose 4-phosphate + D-Xylulose 5-phosphate (R01067, EC 2.2.1.1). Catalysed by transketolase: 125051480.
9) D-Fructose 6-phosphate <=> alpha-D-Glucose 6-phosphate. alpha-D-Glucose 6-phosphate <=> D-Fructose 6-phosphate (R13199, EC 5.3.1.9). Catalysed by glucose-6-phosphate isomerase: Pgi (125050185).
10) alpha-D-Glucose 6-phosphate <=> beta-D-Glucose 6-phosphate (R02739, EC 5.1.3.15, 5.3.1.9). Catalysed by glucose-6-phosphate 1-epimerase: 125059976; glucose-6-phosphate isomerase: Pgi.

Reaction sequence 2 (genes listed for only part of it):
1) CO2 + D-Ribulose 1,5-bisphosphate <=> 3-Phospho-D-glycerate. Reaction R00024. No gene is listed for this step.
2) 3-Phospho-D-glycerate <=> 3-Phospho-D-glyceroyl phosphate. ATP + 3-Phospho-D-glycerate <=> ADP + 3-Phospho-D-glyceroyl phosphate (R01512, EC 2.7.2.3). Catalysed by phosphoglycerate kinase: Pgk (125055821).
3) 3-Phospho-D-glyceroyl phosphate <=> D-Glyceraldehyde 3-phosphate. D-Glyceraldehyde 3-phosphate + Orthophosphate + NAD+ <=> 3-Phospho-D-glyceroyl phosphate + NADH + H+ (R01061, EC 1.2.1.12). Catalysed by glyceraldehyde 3-phosphate dehydrogenase (phosphorylating): 125060782.
4) D-Glyceraldehyde 3-phosphate <=> Glycerone phosphate (R01015, EC 5.3.1.1). Catalysed by triosephosphate isomerase (TIM): Tpi (125050482).
5) D-Glyceraldehyde 3-phosphate + Glycerone phosphate <=> D-Fructose 1,6-bisphosphate. D-Fructose 1,6-bisphosphate <=> Glycerone phosphate + D-Glyceraldehyde 3-phosphate (R01068, EC 4.1.2.13). Catalysed by fructose-bisphosphate aldolase, class I: 125053798, Ald1 (125055742).
6) D-Fructose 1,6-bisphosphate <=> D-Fructose 6-phosphate. D-Fructose 1,6-bisphosphate + H2O <=> D-Fructose 6-phosphate + Orthophosphate (R00762, EC 3.1.3.11). Catalysed by fructose-1,6-bisphosphatase I: fbp (125050700).
7) D-Fructose 6-phosphate + D-Glyceraldehyde 3-phosphate <=> D-Erythrose 4-phosphate + D-Xylulose 5-phosphate. Reaction R01067 (125051480), as in step 8 of reaction sequence 1.
8) D-Erythrose 4-phosphate + Glycerone phosphate <=> Sedoheptulose 1,7-bisphosphate. Sedoheptulose 1,7-bisphosphate <=> Glycerone phosphate + D-Erythrose 4-phosphate (R01829, EC 4.1.2.13). Catalysed by fructose-bisphosphate aldolase, class I: 125053798, Ald1.
9) From the product of step 7: D-Erythrose 4-phosphate + D-Fructose 6-phosphate <=> Sedoheptulose 7-phosphate + D-Glyceraldehyde 3-phosphate. Reaction R08575 (Taldo), as in step 7 of reaction sequence 1.
10) From the product of step 8: Sedoheptulose 1,7-bisphosphate <=> Sedoheptulose 7-phosphate. Reaction R01845. No gene is listed for this step.
11) Sedoheptulose 7-phosphate + D-Glyceraldehyde 3-phosphate <=> D-Ribose 5-phosphate + D-Xylulose 5-phosphate. Reaction R01641 (125051480), as in step 6 of reaction sequence 1.
12) D-Ribose 5-phosphate <=> D-Ribulose 5-phosphate. Reaction R01056 (Rpi), as in step 5 of reaction sequence 1.
13) From the product of step 11: D-Xylulose 5-phosphate <=> D-Ribulose 5-phosphate. Reaction R01529 (Rpe), as in step 4 of reaction sequence 1.
14) D-Ribulose 5-phosphate <=> D-Ribulose 1,5-bisphosphate. Reaction R01523. No gene is listed for this step.

Further reactions:
Acetyl-CoA <=> Malonyl-CoA. ATP + Acetyl-CoA + HCO3- <=> ADP + Orthophosphate + Malonyl-CoA (R00742, EC 6.4.1.2). Catalysed by acetyl-CoA carboxylase / biotin carboxylase 1: ACC (125055219).
3-Hydroxypropionyl-CoA <=> Propenoyl-CoA. 3-Hydroxypropionyl-CoA <=> Propenoyl-CoA + H2O (R03045, EC 4.2.1.17). Catalysed by enoyl-CoA hydratase: Echs1 (125057894); enoyl-CoA hydratase / long-chain 3-hydroxyacyl-CoA dehydrogenase: Mtpalpha (125056541).
Succinate <=> Fumarate. Quinone + Succinate <=> Hydroquinone + Fumarate (R02164, EC 1.3.5.1). Catalysed by succinate dehydrogenase (ubiquinone) flavoprotein subunit: SdhA (125060688), 125062867; succinate dehydrogenase (ubiquinone) iron-sulfur subunit: 125051795, SdhB (125063492); succinate dehydrogenase (ubiquinone) cytochrome b560 subunit: 125052452; succinate dehydrogenase (ubiquinone) membrane anchor subunit: SdhD (125054403).
Fumarate <=> (S)-Malate. (S)-Malate <=> Fumarate + H2O (R01082, EC 4.2.1.2). Catalysed by fumarate hydratase, class II: 125060507.
Crotonoyl-CoA <=> (S)-3-Hydroxybutanoyl-CoA. (S)-3-Hydroxybutanoyl-CoA <=> Crotonoyl-CoA + H2O (R03026, EC 4.2.1.17). Catalysed by enoyl-CoA hydratase: Echs1; enoyl-CoA hydratase / long-chain 3-hydroxyacyl-CoA dehydrogenase: Mtpalpha.
(S)-3-Hydroxybutanoyl-CoA <=> Acetoacetyl-CoA. (S)-3-Hydroxybutanoyl-CoA + NAD+ <=> Acetoacetyl-CoA + NADH + H+ (R01975, EC 1.1.1.35). Catalysed by 3-hydroxyacyl-CoA dehydrogenase: 3HCD (125060610), 125060611.
Acetoacetyl-CoA <=> Acetyl-CoA. 2 Acetyl-CoA <=> CoA + Acetoacetyl-CoA (R00238, EC 2.3.1.9). Catalysed by acetyl-CoA C-acetyltransferase: 125053751, Acat1 (125058959).
Pyruvate <=> Oxaloacetate. ATP + Pyruvate + HCO3- <=> ADP + Orthophosphate + Oxaloacetate (R00344, EC 6.4.1.1). Catalysed by pyruvate carboxylase: PCB (125051635).
Oxaloacetate <=> (S)-Malate. (S)-Malate + NAD+ <=> Oxaloacetate + NADH + H+ (R00342, EC 1.1.1.37). Catalysed by malate dehydrogenase: Mdh1 (125055018); malate dehydrogenase: 125053888, Mdh2 (125057814), 125063612.
2-Oxoglutarate <=> Isocitrate. Isocitrate + NADP+ <=> 2-Oxoglutarate + CO2 + NADPH + H+ (R00267, EC 1.1.1.42). Catalysed by isocitrate dehydrogenase: Idh (125052944), 125061752.
Isocitrate <=> cis-Aconitate. Isocitrate <=> cis-Aconitate + H2O (R01900, EC 4.2.1.3). Catalysed by aconitate hydratase: mAcon1 (125051340), 125061200.
cis-Aconitate <=> Citrate. Citrate <=> cis-Aconitate + H2O (R01325, EC 4.2.1.3). Catalysed by aconitate hydratase: mAcon1, 125061200.
Citrate <=> Acetyl-CoA. ATP + Citrate + CoA <=> ADP + Orthophosphate + Acetyl-CoA + Oxaloacetate (R00352, EC 2.3.3.8). Catalysed by ATP citrate (pro-S)-lyase: ATPCL (125058290).
Oxaloacetate + Acetyl-CoA <=> Citrate. Citrate + CoA <=> Acetyl-CoA + H2O + Oxaloacetate (R00351, EC 2.3.3.1). Catalysed by citrate synthase: kdn (125062315).
Isocitrate <=> Oxalosuccinate. Isocitrate + NADP+ <=> Oxalosuccinate + NADPH + H+ (R01899, EC 1.1.1.42). Catalysed by isocitrate dehydrogenase: Idh, 125061752.
Oxalosuccinate <=> 2-Oxoglutarate. Oxalosuccinate <=> 2-Oxoglutarate + CO2 (R00268, EC 1.1.1.42). Catalysed by isocitrate dehydrogenase: Idh, 125061752.
2-Oxoglutarate <=> L-Glutamate. L-Glutamate + NADP+ + H2O <=> 2-Oxoglutarate + Ammonia + NADPH + H+ (R00248, EC 1.4.1.3). Catalysed by glutamate dehydrogenase (NAD(P)+): 125058052, Gdh (125060469).
Glutaryl-CoA <=> Crotonoyl-CoA. Glutaryl-CoA + Electron-transferring flavoprotein <=> Crotonoyl-CoA + Reduced electron-transferring flavoprotein + CO2 (R02488, EC 1.3.8.6). Catalysed by glutaryl-CoA dehydrogenase: 125048899.
Glycine <=> L-Serine. 5,10-Methylenetetrahydrofolate + Glycine + H2O <=> Tetrahydrofolate + L-Serine (R00945, EC 2.1.2.1). Catalysed by glycine hydroxymethyltransferase: Shmt (125049717).
L-Serine <=> Hydroxypyruvate. L-Serine + Glyoxylate <=> Hydroxypyruvate + Glycine (R00588, EC 2.6.1.45). Catalysed by alanine-glyoxylate transaminase / serine-glyoxylate transaminase / serine-pyruvate transaminase: Agxt (125053944).
Hydroxypyruvate <=> D-Glycerate. D-Glycerate + NAD+ <=> Hydroxypyruvate + NADH + H+ (R01388, EC 1.1.1.81). Catalysed by glyoxylate/hydroxypyruvate reductase: 125060983.
D-Glycerate <=> 2-Phospho-D-glycerate. D-Glycerate + ATP <=> 2-Phospho-D-glycerate + ADP (R08572, EC 2.7.1.165). Catalysed by glycerate 2-kinase: 125054513.
2-Phospho-D-glycerate <=> Phosphoenolpyruvate. 2-Phospho-D-glycerate <=> Phosphoenolpyruvate + H2O (R00658, EC 4.2.1.11). Catalysed by enolase 1/2/3: Eno (125048542), 125062246.
5-Carboxy-2-pentenoyl-CoA <=> (3S)-3-Hydroxyadipyl-CoA. 5-Carboxy-2-pentenoyl-CoA + H2O <=> (3S)-3-Hydroxyadipyl-CoA (R06942, EC 4.2.1.17). Catalysed by enoyl-CoA hydratase: Echs1; enoyl-CoA hydratase / long-chain 3-hydroxyacyl-CoA dehydrogenase: Mtpalpha.
(3S)-3-Hydroxyadipyl-CoA <=> 3-Oxoadipyl-CoA. (3S)-3-Hydroxyadipyl-CoA + NAD+ <=> 3-Oxoadipyl-CoA + NADH + H+ (R06941, EC 1.1.1.35). Catalysed by 3-hydroxyacyl-CoA dehydrogenase: 3HCD, 125060611.
Oxaloacetate <=> L-Aspartate. L-Aspartate + 2-Oxoglutarate <=> Oxaloacetate + L-Glutamate (R00355, EC 2.6.1.1). Catalysed by aspartate aminotransferase, cytoplasmic: Got1 (125051069); aspartate aminotransferase, mitochondrial: Got2 (125055714).
Pyruvate <=> L-Alanine. L-Alanine + 2-Oxoglutarate <=> Pyruvate + L-Glutamate (R00258, EC 2.6.1.2). Catalysed by alanine transaminase: 125057178.
Acetate <=> Acetyl-CoA. ATP + Acetate + CoA <=> AMP + Diphosphate + Acetyl-CoA (R00235, EC 6.2.1.1). Catalysed by acetyl-CoA synthetase: AcCoAS (125062446).
Formate + Tetrahydrofolate <=> 10-Formyltetrahydrofolate. Tetrahydrofolate + Formate + ATP <=> ADP + Orthophosphate + 10-Formyltetrahydrofolate (R00943, EC 6.3.4.3). Catalysed by methylenetetrahydrofolate dehydrogenase (NADP+) / methenyltetrahydrofolate cyclohydrolase / formyltetrahydrofolate synthetase: pug (125052827).
10-Formyltetrahydrofolate <=> 5,10-Methenyltetrahydrofolate. 5,10-Methenyltetrahydrofolate + H2O <=> 10-Formyltetrahydrofolate + H+ (R01655, EC 3.5.4.9). Catalysed by methylenetetrahydrofolate dehydrogenase (NADP+) / methenyltetrahydrofolate cyclohydrolase / formyltetrahydrofolate synthetase: pug.
5,10-Methenyltetrahydrofolate <=> 5,10-Methylenetetrahydrofolate. 5,10-Methylenetetrahydrofolate + NADP+ <=> 5,10-Methenyltetrahydrofolate + NADPH (R01220, EC 1.5.1.5). Catalysed by methylenetetrahydrofolate dehydrogenase (NADP+) / methenyltetrahydrofolate cyclohydrolase / formyltetrahydrofolate synthetase: pug.
(2R)-3-Sulfolactate <=> 3-Sulfopyruvate. (2R)-3-Sulfolactate + NAD+ <=> 3-Sulfopyruvate + NADH + H+ (R07136, EC 1.1.1.37). Catalysed by malate dehydrogenase: Mdh1; malate dehydrogenase: 125053888, Mdh2, 125063612.
3-Oxopropanoate <=> Acetyl-CoA. 3-Oxopropanoate + CoA + NAD+ <=> Acetyl-CoA + CO2 + NADH + H+ (R00705, EC 1.2.1.18, 1.2.1.27). Catalysed by malonate-semialdehyde dehydrogenase (acetylating) / methylmalonate-semialdehyde dehydrogenase: 125051605.
3-Oxopropanoate <=> Acetyl-CoA. 3-Oxopropanoate + CoA + NADP+ <=> Acetyl-CoA + CO2 + NADPH + H+ (R00706, EC 1.2.1.18). Catalysed by malonate-semialdehyde dehydrogenase (acetylating) / methylmalonate-semialdehyde dehydrogenase: 125051605.
D-Fructose 6-phosphate <=> D-Fructose 1,6-bisphosphate. ATP + D-Fructose 6-phosphate <=> ADP + D-Fructose 1,6-bisphosphate (R00756, EC 2.7.1.11). Catalysed by 6-phosphofructokinase 1: Pfk (125063322).
(S)-Malate <=> Pyruvate + CO2. (S)-Malate + NADP+ <=> Pyruvate + CO2 + NADPH + H+ (R00216, EC 1.1.1.40). Catalysed by malate dehydrogenase (oxaloacetate-decarboxylating)(NADP+): 125049951, Men-b (125060340), 125060545.
Sulfate <=> Adenylyl sulfate. ATP + Sulfate <=> Diphosphate + Adenylyl sulfate (R00529, EC 2.7.7.4). Catalysed by 3'-phosphoadenosine 5'-phosphosulfate synthase: Papss (125051093).
Adenylyl sulfate <=> 3'-Phosphoadenylyl sulfate. ATP + Adenylyl sulfate <=> ADP + 3'-Phosphoadenylyl sulfate (R00509, EC 2.7.1.25). Catalysed by 3'-phosphoadenosine 5'-phosphosulfate synthase: Papss.
Acetaldehyde <=> Acetate. Acetaldehyde + NAD+ + H2O <=> Acetate + NADH + H+ (R00710, EC 1.2.1.3). Catalysed by aldehyde dehydrogenase (NAD+): 125050089, 125050090, 125055455, 125055482, 125055484; aldehyde dehydrogenase family 7 member A1: Aldh7A1 (125054353).
Acetaldehyde <=> Acetate. Acetaldehyde + NADP+ + H2O <=> Acetate + NADPH + H+ (R00711, EC 1.2.1.5). Catalysed by aldehyde dehydrogenase (NAD(P)+): Aldh-III (125055621).
Glycolate <=> Glyoxylate. Glycolate + NADP+ <=> Glyoxylate + NADPH + H+ (R00465, EC 1.1.1.79). Catalysed by glyoxylate/hydroxypyruvate reductase: 125060983.
Glycolate <=> Glyoxylate. Glycolate + Oxygen <=> Glyoxylate + Hydrogen peroxide (R00475, EC 1.1.3.15). Catalysed by (S)-2-hydroxy-acid oxidase: Hao (125061872).
3-Hydroxypropanoate <=> 3-Oxopropanoate. 3-Hydroxypropanoate + NAD+ <=> 3-Oxopropanoate + NADH + H+ (R01608, EC 1.1.1.59). Catalysed by 3-hydroxyisobutyrate/3-hydroxypropionate dehydrogenase: hibadh (125049561).
Succinate <=> Succinyl-CoA. ITP + Succinate + CoA <=> IDP + Orthophosphate + Succinyl-CoA (R00727, EC 6.2.1.4). Catalysed by succinyl-CoA synthetase alpha subunit: Scsalpha1 (125053489); succinyl-CoA synthetase beta subunit: ScsbetaG (125056016), ScsbetaA (125061743).
Fumarate + Acetoacetate <=> 4-Fumarylacetoacetate. Acetoacetate + Fumarate <=> 4-Fumarylacetoacetate + H2O (R01364, EC 3.7.1.2). Catalysed by fumarylacetoacetase: Faa (125060903).
Pyruvate <=> Phosphoenolpyruvate. ATP + Pyruvate <=> ADP + Phosphoenolpyruvate (R00200, EC 2.7.1.40). Catalysed by pyruvate kinase: 125048494, 125053201.
Pyruvate <=> Acetyl-CoA. Pyruvate + CoA + NAD+ <=> Acetyl-CoA + CO2 + NADH + H+ (R00209, EC 1.2.1.104). Catalysed by pyruvate dehydrogenase E1 component subunit alpha: L(b002) (125051939); pyruvate dehydrogenase E1 component subunit beta: Pdhb (125057937); dihydrolipoyl dehydrogenase: DLDH (125051057); pyruvate dehydrogenase E2 component (dihydrolipoyllysine-residue acetyltransferase): muc (125063129).
Succinate semialdehyde <=> Succinate. Succinate semialdehyde + NAD+ + H2O <=> Succinate + NADH + H+ (R00713, EC 1.2.1.24). Catalysed by succinate-semialdehyde dehydrogenase: Ssadh (125061192).
Oxaloacetate <=> Phosphoenolpyruvate. GTP + Oxaloacetate <=> GDP + Phosphoenolpyruvate + CO2 (R00431, EC 4.1.1.32). Catalysed by phosphoenolpyruvate carboxykinase (GTP): 125050561.
Oxaloacetate <=> Phosphoenolpyruvate. ITP + Oxaloacetate <=> IDP + Phosphoenolpyruvate + CO2 (R00726, EC 4.1.1.32). Catalysed by phosphoenolpyruvate carboxykinase (GTP): 125050561.
L-Glutamate <=> L-Glutamine. 2 L-Glutamate + NAD+ <=> L-Glutamine + 2-Oxoglutarate + NADH + H+ (R00093, EC 1.4.1.14). Catalysed by glutamate synthase (NADH): Gogat (125060109).
L-Glutamate <=> 2-Oxoglutarate. L-Glutamate + NAD+ + H2O <=> 2-Oxoglutarate + Ammonia + NADH + H+ (R00243, EC 1.4.1.3). Catalysed by glutamate dehydrogenase (NAD(P)+): 125058052, Gdh.
2-Oxoglutarate <=> Succinyl-CoA. 2-Oxoglutarate + CoA + NAD+ <=> Succinyl-CoA + CO2 + NADH + H+ (R08549, EC 1.2.1.105). Catalysed by 2-oxoglutarate dehydrogenase E1 component: 125049385, Nc73EF (125055678); dihydrolipoyl dehydrogenase: DLDH; 2-oxoglutarate dehydrogenase E2 component (dihydrolipoamide succinyltransferase): 125058106, 125058322.
L-Glutamate <=> 4-Aminobutanoate. L-Glutamate <=> 4-Aminobutanoate + CO2 (R00261, EC 4.1.1.15). Catalysed by glutamate decarboxylase: Gad1 (125055189).
4-Aminobutanoate <=> Succinate semialdehyde. 4-Aminobutanoate + 2-Oxoglutarate <=> Succinate semialdehyde + L-Glutamate (R01648, EC 2.6.1.19). Catalysed by 4-aminobutyrate aminotransferase / (S)-3-amino-2-methylpropionate transaminase: Gabat (125052844).
L-Glutamate <=> L-Glutamyl-tRNA(Glu). tRNA(Glu) + L-Glutamate + ATP <=> L-Glutamyl-tRNA(Glu) + Diphosphate + AMP (R05578, EC 6.1.1.17). Catalysed by glutamyl-tRNA synthetase: GluRS-m (125050865); bifunctional glutamyl/prolyl-tRNA synthetase: GluProRS (125060756).
5-Aminolevulinate <=> Porphobilinogen. 2 5-Aminolevulinate <=> Porphobilinogen + 2 H2O (R00036, EC 4.2.1.24). Catalysed by porphobilinogen synthase: 125063447.
Porphobilinogen <=> Hydroxymethylbilane. 4 Porphobilinogen + H2O <=> Hydroxymethylbilane + 4 Ammonia (R00084, EC 2.5.1.61). Catalysed by hydroxymethylbilane synthase: l(3)02640 (125052528).
Isocitrate <=> 2-Oxoglutarate. Isocitrate + NAD+ <=> 2-Oxoglutarate + CO2 + NADH + H+ (R00709, EC 1.1.1.41). Catalysed by isocitrate dehydrogenase (NAD+): Idh3a (125050646), Idh3g (125055142), Idh3b (125063532).
3-Phospho-D-glycerate <=> 3-Phosphonooxypyruvate. 3-Phospho-D-glycerate + NAD+ <=> 3-Phosphonooxypyruvate + NADH + H+ (R01513, EC 1.1.1.95). Catalysed by D-3-phosphoglycerate dehydrogenase / 2-oxoglutarate reductase: 125062248.
D-Ribose 5-phosphate <=> 5-Phospho-alpha-D-ribose 1-diphosphate. ATP + D-Ribose 5-phosphate <=> AMP + 5-Phospho-alpha-D-ribose 1-diphosphate (R01049, EC 2.7.6.1). Catalysed by ribose-phosphate pyrophosphokinase: 125050062, Prps (125050481).
L-2-Aminoadipate 6-semialdehyde <=> L-2-Aminoadipate. L-2-Aminoadipate 6-semialdehyde + NAD+ + H2O <=> L-2-Aminoadipate + NADH + H+ (R03102, EC 1.2.1.31). Catalysed by aldehyde dehydrogenase family 7 member A1: Aldh7A1.
L-2-Aminoadipate 6-semialdehyde <=> L-2-Aminoadipate. L-2-Aminoadipate 6-semialdehyde + NADP+ + H2O <=> L-2-Aminoadipate + NADPH + H+ (R03103, EC 1.2.1.31). Catalysed by aldehyde dehydrogenase family 7 member A1: Aldh7A1.
Hydrogen sulfide + O-Acetyl-L-serine <=> Acetate + L-Cysteine. O-Acetyl-L-serine + Hydrogen sulfide <=> L-Cysteine + Acetate (R00897, EC 2.5.1.47). Catalysed by cysteine synthase: 125048764, 125048914, 125053639.
L-Serine <=> 5,10-Methylenetetrahydromethanopterin. L-Serine + 5,6,7,8-Tetrahydromethanopterin <=> 5,10-Methylenetetrahydromethanopterin + Glycine + H2O (R09099, EC 2.1.2.1). Catalysed by glycine hydroxymethyltransferase: Shmt.
2-Phospho-D-glycerate <=> 3-Phospho-D-glycerate (R01518, EC 5.4.2.11). Catalysed by 2,3-bisphosphoglycerate-dependent phosphoglycerate mutase: Pglym (125054033).
alpha-D-Glucose 6-phosphate <=> beta-D-Fructose 6-phosphate (R02740, EC 5.3.1.9). Catalysed by glucose-6-phosphate isomerase: Pgi.
Homogentisate <=> 4-Maleylacetoacetate. Homogentisate + Oxygen <=> 4-Maleylacetoacetate (R02519, EC 1.13.11.5). Catalysed by homogentisate 1,2-dioxygenase: hgo (125060933).
4-Maleylacetoacetate <=> 4-Fumarylacetoacetate (R03181, EC 5.2.1.2). Catalysed by maleylacetoacetate isomerase: GSTz1 (125051559), GSTz2 (125056158).
S-(Hydroxymethyl)glutathione <=> S-Formylglutathione. S-(Hydroxymethyl)glutathione + NAD+ <=> S-Formylglutathione + NADH + H+ (R06983, EC 1.1.1.284). Catalysed by S-(hydroxymethyl)glutathione dehydrogenase / alcohol dehydrogenase: Fdh (125057151).
S-Formylglutathione <=> Formate. S-Formylglutathione + H2O <=> Formate + Glutathione (R00527, EC 3.1.2.12). Catalysed by S-formylglutathione hydrolase: 125056185.
Xanthine <=> Urate. Xanthine + NAD+ + H2O <=> Urate + NADH + H+ (R02103, EC 1.17.1.4). Catalysed by xanthine dehydrogenase/oxidase: 125050950, ry (125051052), 125051626, 125051627, 125051634, 125051675, 125051750, 125052023, 125052682.
Urate <=> 5-Hydroxyisourate. Urate + Oxygen + H2O <=> 5-Hydroxyisourate + Hydrogen peroxide (R02106, EC 1.7.3.3). Catalysed by urate oxidase: Uro (125050850).
(S)-Allantoin <=> Allantoate. (S)-Allantoin + H2O <=> Allantoate (R02425, EC 3.5.2.5). Catalysed by allantoinase: 125053174, 125053352.
Allantoate <=> (S)-Ureidoglycolate + Urea. Allantoate + H2O <=> (S)-Ureidoglycolate + Urea (R02422, EC 3.5.3.4). Catalysed by allantoicase: 125053301.
Ammonia <=> L-Glutamine. ATP + L-Glutamate + Ammonia <=> ADP + Orthophosphate + L-Glutamine (R00253, EC 6.3.1.2). Catalysed by glutamine synthetase: 125054919, 125054920, 125056175, 125062493, 125062537.
1,3,7-Trimethyluric acid <=> 3,6,8-Trimethylallantoin. 1,3,7-Trimethyluric acid + Oxygen + 2 H2O <=> 3,6,8-Trimethylallantoin + CO2 + Hydrogen peroxide (R07981, EC 1.7.3.3). Catalysed by urate oxidase: Uro.
3'-Phosphoadenylyl sulfate <=> Adenylyl sulfate. 3'-Phosphoadenylyl sulfate + H2O <=> Adenylyl sulfate + Orthophosphate (R00508, EC 3.1.3.7). Catalysed by 3'(2'), 5'-bisphosphate nucleotidase: 125049941; Golgi-resident PAP phosphatase: 125057105.
Sulfite <=> Sulfate. Sulfite + Oxygen + H2O <=> Sulfate + Hydrogen peroxide (R00533, EC 1.8.3.1). Catalysed by sulfite oxidase: shop (125059588).
S-Sulfanylglutathione <=> Sulfite. S-Sulfanylglutathione + Oxygen + H2O <=> Glutathione + Sulfite (R08678, EC 1.13.11.18). Catalysed by sulfur dioxygenase: 125060371.
Methanethiol <=> Hydrogen sulfide. Methanethiol + Oxygen + H2O <=> Hydrogen sulfide + Formaldehyde + Hydrogen peroxide (R01851, EC 1.8.3.4). Catalysed by methanethiol oxidase: 125048851.
D-Glucose 1-phosphate <=> UDP-glucose. UTP + D-Glucose 1-phosphate <=> Diphosphate + UDP-glucose (R00289, EC 2.7.7.9). Catalysed by UTP--glucose-1-phosphate uridylyltransferase: UGP (125053774).
UDP-glucose <=> UDP-glucuronate. UDP-glucose + H2O + 2 NAD+ <=> UDP-glucuronate + 2 NADH + 2 H+ (R00286, EC 1.1.1.22). Catalysed by UDPglucose 6-dehydrogenase: sgl (125058634).
O-Phospho-L-serine <=> L-Serine. O-Phospho-L-serine + H2O <=> L-Serine + Orthophosphate (R00582, EC 3.1.3.3). Catalysed by phosphoserine phosphatase: aay (125048847).
Ethanol <=> Acetaldehyde. Ethanol + NADP+ <=> Acetaldehyde + NADPH + H+ (R00746, EC 1.1.1.2). Catalysed by alcohol dehydrogenase (NADP+): 125052377, 125052391.
Ethanol <=> Acetaldehyde. Ethanol + NAD+ <=> Acetaldehyde + NADH + H+ (R00754, EC 1.1.1.1). Catalysed by S-(hydroxymethyl)glutathione dehydrogenase / alcohol dehydrogenase: Fdh.
D-Fructose 1-phosphate <=> Glycerone phosphate. D-Fructose 1-phosphate <=> Glycerone phosphate + D-Glyceraldehyde (R02568, EC 4.1.2.13). Catalysed by fructose-bisphosphate aldolase, class I: 125053798, Ald1.
alpha-D-Glucose <=> beta-D-Glucose (R01602, EC 5.1.3.3). Catalysed by aldose 1-epimerase: 125056543.
beta-D-Glucose <=> beta-D-Glucose 6-phosphate. ATP + beta-D-Glucose <=> ADP + beta-D-Glucose 6-phosphate (R01600, EC 2.7.1.1). Catalysed by hexokinase: Hex-A (125063007).
beta-D-Glucose <=> beta-D-Glucose 6-phosphate. beta-D-Glucose + ADP <=> beta-D-Glucose 6-phosphate + AMP (R09086, EC 2.7.1.147). Catalysed by ADP-dependent glucokinase: 125051647.
alpha-D-Glucose <=> alpha-D-Glucose 6-phosphate. ATP + alpha-D-Glucose <=> ADP + alpha-D-Glucose 6-phosphate (R01786, EC 2.7.1.1). Catalysed by hexokinase: Hex-A.
alpha-D-Glucose <=> alpha-D-Glucose 6-phosphate. alpha-D-Glucose + ADP <=> alpha-D-Glucose 6-phosphate + AMP (R09085, EC 2.7.1.147). Catalysed by ADP-dependent glucokinase: 125051647.
D-Glucose 1-phosphate <=> alpha-D-Glucose 6-phosphate (R00959, EC 5.4.2.2). Catalysed by phosphoglucomutase: Pgm1 (125060796); phosphoglucomutase / phosphopentomutase: Pgm2a (125051139).
Butanoyl-CoA <=> Crotonoyl-CoA. Butanoyl-CoA + FAD <=> FADH2 + Crotonoyl-CoA (R01175, EC 1.3.8.1). Catalysed by butyryl-CoA dehydrogenase: Arc42 (125054129).
Benzoyl phosphate <=> Benzoate. Benzoyl phosphate + H2O <=> Benzoate + Orthophosphate (R01421, EC 3.6.1.7). Catalysed by acylphosphatase: 125048955, 125051076, 125052453.
Pyridoxamine <=> Pyridoxal. Pyridoxamine + H2O + Oxygen <=> Pyridoxal + Ammonia + Hydrogen peroxide (R01710, EC 1.4.3.5). Catalysed by pyridoxamine 5'-phosphate oxidase: Pnpo (125053643).
Pyridoxine <=> Pyridoxal. Pyridoxine + Oxygen <=> Pyridoxal + Hydrogen peroxide (R01711, EC 1.4.3.5). Catalysed by pyridoxamine 5'-phosphate oxidase: Pnpo.
L-Threonine <=> Glycine. L-Threonine <=> Glycine + Acetaldehyde (R00751, EC 4.1.2.48). Catalysed by threonine aldolase: 125057687.
(S)-Lactate <=> Pyruvate. (S)-Lactate + NAD+ <=> Pyruvate + NADH + H+ (R00703, EC 1.1.1.27). Catalysed by L-lactate dehydrogenase: Ldh (125062438).
6-Hydroxyhexanoic acid <=> Adipate semialdehyde. 6-Hydroxyhexanoic acid + NADP+ <=> Adipate semialdehyde + NADPH + H+ (R05231, EC 1.1.1.2). Catalysed by alcohol dehydrogenase (NADP+): 125052377, 125052391.
3-Hydroxy-3-(4-methylpent-3-en-1-yl)glutaryl-CoA <=> 7-Methyl-3-oxo-6-octenoyl-CoA. 3-Hydroxy-3-(4-methylpent-3-en-1-yl)glutaryl-CoA <=> 7-Methyl-3-oxo-6-octenoyl-CoA + Acetate (R08090, EC 4.1.3.4). Catalysed by hydroxymethylglutaryl-CoA lyase: Hmgc (125054691).
3-Hydroxy-5-methylhex-4-enoyl-CoA <=> 5-Methyl-3-oxo-4-hexenoyl-CoA. 3-Hydroxy-5-methylhex-4-enoyl-CoA + NAD+ <=> 5-Methyl-3-oxo-4-hexenoyl-CoA + NADH + H+ (R08094, EC 1.1.1.35). Catalysed by 3-hydroxyacyl-CoA dehydrogenase: 3HCD, 125060611.
O-Phospho-L-serine <=> 3-Phosphonooxypyruvate. O-Phospho-L-serine + 2-Oxoglutarate <=> 3-Phosphonooxypyruvate + L-Glutamate (R04173, EC 2.6.1.52). Catalysed by phosphoserine aminotransferase: Psat1 (125052910).
Chloroacetaldehyde <=> Chloroacetic acid. Chloroacetaldehyde + NAD+ + H2O <=> Chloroacetic acid + NADH + H+ (R05286, EC 1.2.1.3). Catalysed by aldehyde dehydrogenase (NAD+): 125050089, 125050090, 125055455, 125055482, 125055484.
trans-3-Chloro-2-propene-1-ol <=> trans-3-Chloroallyl aldehyde. trans-3-Chloro-2-propene-1-ol + NAD+ <=> trans-3-Chloroallyl aldehyde + NADH + H+ (R05233, EC 1.1.1.1). Catalysed by S-(hydroxymethyl)glutathione dehydrogenase / alcohol dehydrogenase: Fdh.
trans-3-Chloroallyl aldehyde <=> trans-3-Chloroacrylic acid. trans-3-Chloroallyl aldehyde + H2O <=> trans-3-Chloroacrylic acid + 2 H+ (R05237, EC 1.2.1.3). Catalysed by aldehyde dehydrogenase (NAD+): 125050089, 125050090, 125055455, 125055482, 125055484.
cis-3-Chloro-2-propene-1-ol <=> cis-3-Chloroallyl aldehyde. cis-3-Chloro-2-propene-1-ol + NAD+ <=> cis-3-Chloroallyl aldehyde + NADH + H+ (R05234, EC 1.1.1.1). Catalysed by S-(hydroxymethyl)glutathione dehydrogenase / alcohol dehydrogenase: Fdh.
cis-3-Chloroallyl aldehyde <=> cis-3-Chloroacrylic acid. cis-3-Chloroallyl aldehyde + H2O <=> cis-3-Chloroacrylic acid + 2 H+ (R05238, EC 1.2.1.3). Catalysed by aldehyde dehydrogenase (NAD+): 125050089, 125050090, 125055455, 125055482, 125055484.
Phenylacetaldehyde <=> Phenylacetic acid. Phenylacetaldehyde + NAD+ + H2O <=> Phenylacetic acid + NADH + H+ (R02536, EC 1.2.1.5). Catalysed by aldehyde dehydrogenase (NAD(P)+): Aldh-III.
Phenylacetaldehyde <=> Phenylacetic acid. Phenylacetaldehyde + NADP+ + H2O <=> Phenylacetic acid + NADPH + H+ (R02537, EC 1.2.1.5). Catalysed by aldehyde dehydrogenase (NAD(P)+): Aldh-III.
1-Hydroxymethylnaphthalene <=> 1-Naphthaldehyde. 1-Hydroxymethylnaphthalene + NAD+ <=> 1-Naphthaldehyde + NADH + H+ (R06917, EC 1.1.1.1). Catalysed by S-(hydroxymethyl)glutathione dehydrogenase / alcohol dehydrogenase: Fdh.
(2-Naphthyl)methanol <=> 2-Naphthaldehyde. (2-Naphthyl)methanol + NAD+ <=> 2-Naphthaldehyde + NADH + H+ (R06927, EC 1.1.1.1). Catalysed by S-(hydroxymethyl)glutathione dehydrogenase / alcohol dehydrogenase: Fdh.
L-Fuconate <=> 2-Dehydro-3-deoxy-L-fuconate. L-Fuconate <=> 2-Dehydro-3-deoxy-L-fuconate + H2O (R03688, EC 4.2.1.68). Catalysed by L-fuconate dehydratase: 125049546.

Other genes on the map:
Amacr (125055986): alpha-methylacyl-CoA racemase [K01796; EC 5.1.99.4]

Name of this pathway: Microbial metabolism in diverse environments - Pieris napi (green-veined white)
KEGG pathway pnap01120
Class: Pathway map

Modules complete in this genome:
Pentose phosphate pathway (Pentose phosphate cycle) (M00004)
Pentose phosphate pathway, oxidative phase, glucose-6P => ribulose-5P (M00006)
Pentose phosphate pathway, non-oxidative phase, fructose-6P => ribose-5P (M00007)
